Triacylglycerol Degradation TG(20:1(11Z)/20:1(13Z)/20:0) (SMP0013732, PW014596)

Organism: Arabidopsis thaliana
Category: Metabolic

Summary
In higher plants, the primary seed storage reserve is triacylglycerol rather than carbohydrates. Thus, triacylglycerol degradation is an important pathway from which plants obtain energy for growth. First, triacylglycerol lipase, an enzyme localized to the oil body (storage vacuole) membrane, catalyzes the conversion of a triglyceride into a 1,2-diglyceride. Second, the predicted enzyme diglyceride lipase (coloured orange in the image) is theorized to catalyze the conversion of a 1,2-diglyceride iinto a 2-acylglycerol. Third, a 2-acylglycerol is spontaneously converted into a 1-monoglyceride. Fourth, acylhydrolase catalyzes the conversion of a 1-monoglyceride into glycerol. Fifth, glycerol kinase catalyzes the conversion of glycerol into glycerol 3-phosphate. Sixth, glycerol-3-phosphate dehydrogenase (coloured dark green in the image), localized to the mitochondrial inner membrane, catalyzes the conversion of glycerol 3-phosphate into glycerone phosphate.

Steps
1. Water + TG(20:1(11Z)/20:1(13Z)/20:0) => Arachidic acid + Hydrogen Ion + DG(20:1(11Z)/20:1(13Z)/0:0); catalysed by triacylglycerol lipase (SDP1); EC 3.1.1.3
2. Water + DG(20:1(11Z)/20:1(13Z)/0:0) => Hydrogen Ion + MG(0:0/20:1(13Z)/0:0) + 11Z-Eicosenoic acid; catalysed by diglyceride lipase (?); EC 3.1.1.34/3.1.1.79
3. MG(0:0/20:1(13Z)/0:0) => MG(20:1(13Z)/0:0/0:0); spontaneous
4. Water + MG(20:1(13Z)/0:0/0:0) => Glycerol + Paullinic acid + Hydrogen Ion; catalysed by acylhydrolase (DSEL); EC 3.1.1.23
5. Glycerol + Adenosine triphosphate <=> Adenosine diphosphate + Hydrogen Ion + Glycerol 3-phosphate; catalysed by glycerol kinase (NHO1); EC 2.7.1.30
6. Transport: Glycerol 3-phosphate [Cytosol] => Glycerol 3-phosphate [Mitochondrial Inner Membrane]; transporter: glycerol 3-phosphate transporter (?)
7. Glycerol 3-phosphate + an electron-transfer quinone => Glycerone phosphate + electron-transfer quinol; catalysed by glycerol-3-phosphate dehydrogenase (SDP6); EC 1.1.5.3

Linked pathways
diacylglycerol and triacylglycerol biosynthesis via TG(20:1(11Z)/20:1(13Z)/20:0)

Proteins
glycerol kinase (NHO1, Q9M8L4); acylhydrolase (DSEL, O49523); glycerol 3-phosphate transporter (?, Z0Z000); glycerol-3-phosphate dehydrogenase (SDP6, Q9SS48); diglyceride lipase (?, Z0Z000); triacylglycerol lipase (SDP1, Q9LZA6)

Metabolites
11Z-Eicosenoic acid; Adenosine diphosphate; Adenosine triphosphate; Arachidic acid; DG(20:1(11Z)/20:1(13Z)/0:0); Glycerol; Glycerol 3-phosphate; Glycerone phosphate; Hydrogen Ion; MG(0:0/20:1(13Z)/0:0); MG(20:1(13Z)/0:0/0:0); Paullinic acid; TG(20:1(11Z)/20:1(13Z)/20:0); Water; an electron-transfer quinone; electron-transfer quinol

References
PMID 22303259, PMID 21477884, PMID 14756771, PMID 12586344